# Microbial metabolism in diverse environments - Halostagnicola larsenii (part 1 of 2)
KEGG pathway hlr01120
Organism: Halostagnicola larsenii (Prokaryotes > Archaea > Methanobacteriota > Halostagnicola)
Projected from a reference pathway through KEGG orthologs, so not all of it need apply to this organism.
Class: Pathway map

F420 biosynthesis, archaea (module M00378, complete in this genome)
1. 5-Amino-6-(1-D-ribitylamino)uracil <=> 5-Amino-5-(4-hydroxybenzyl)-6-(D-ribitylimino)-5,6-dihydrouracil. 5-Amino-6-(1-D-ribitylamino)uracil + L-Tyrosine + S-Adenosyl-L-methionine <=> 5-Amino-5-(4-hydroxybenzyl)-6-(D-ribitylimino)-5,6-dihydrouracil + Iminoglycine + L-Methionine + 5'-Deoxyadenosine (R12161, EC 2.5.1.147). Catalysed by 5-amino-6-(D-ribitylamino)uracil---L-tyrosine 4-hydroxyphenyl transferase: HALLA_06755.
2. 5-Amino-5-(4-hydroxybenzyl)-6-(D-ribitylimino)-5,6-dihydrouracil <=> 7,8-Didemethyl-8-hydroxy-5-deazariboflavin. 5-Amino-5-(4-hydroxybenzyl)-6-(D-ribitylimino)-5,6-dihydrouracil + S-Adenosyl-L-methionine <=> 7,8-Didemethyl-8-hydroxy-5-deazariboflavin + Ammonia + L-Methionine + 5'-Deoxyadenosine (R12162, EC 4.3.1.32). Catalysed by 7,8-didemethyl-8-hydroxy-5-deazariboflavin synthase: HALLA_06785.
3. New starting compound: (2S)-2-Phospholactate <=> (2S)-Lactyl-2-diphospho-5'-guanosine. (2S)-2-Phospholactate + GTP <=> (2S)-Lactyl-2-diphospho-5'-guanosine + Diphosphate (R09397, EC 2.7.7.68). Catalysed by 2-phospho-L-lactate/phosphoenolpyruvate guanylyltransferase: HALLA_06790.
4. (2S)-Lactyl-2-diphospho-5'-guanosine + 7,8-Didemethyl-8-hydroxy-5-deazariboflavin <=> Coenzyme F420-0. 7,8-Didemethyl-8-hydroxy-5-deazariboflavin + (2S)-Lactyl-2-diphospho-5'-guanosine <=> Coenzyme F420-0 + GMP (R09398, EC 2.7.8.28). Catalysed by LPPG:FO 2-phospho-L-lactate transferase: HALLA_12590.
5. Coenzyme F420-0 <=> Coenzyme F420-1. Coenzyme F420-0 + GTP + L-Glutamate <=> Coenzyme F420-1 + GDP + Orthophosphate (R09399, EC 6.3.2.31). Catalysed by coenzyme F420-0:L-glutamate ligase / coenzyme F420-1:gamma-L-glutamate ligase: HALLA_18430.
6. Coenzyme F420-1 <=> Coenzyme F420. Coenzyme F420-1 + GTP + L-Glutamate <=> Coenzyme F420 + GDP + Orthophosphate (R09400, EC 6.3.2.34). Catalysed by coenzyme F420-0:L-glutamate ligase / coenzyme F420-1:gamma-L-glutamate ligase: HALLA_18430.

Semi-phosphorylative Entner-Doudoroff pathway, gluconate => glycerate-3P (module M00308, complete in this genome)
1. D-Gluconic acid <=> 2-Dehydro-3-deoxy-D-gluconate. D-Gluconic acid <=> 2-Dehydro-3-deoxy-D-gluconate + H2O (R01538, EC 4.2.1.140). Catalysed by gluconate/galactonate dehydratase: HALLA_00750, HALLA_06625.
2. 2-Dehydro-3-deoxy-D-gluconate <=> 2-Dehydro-3-deoxy-6-phospho-D-gluconate. ATP + 2-Dehydro-3-deoxy-D-gluconate <=> ADP + 2-Dehydro-3-deoxy-6-phospho-D-gluconate (R01541, EC 2.7.1.178, 2.7.1.45). Catalysed by 2-dehydro-3-deoxygluconokinase: HALLA_16610.
3. 2-Dehydro-3-deoxy-6-phospho-D-gluconate <=> D-Glyceraldehyde 3-phosphate + Pyruvate (R05605, EC 4.1.2.14, 4.1.2.55). Catalysed by 2-dehydro-3-deoxyphosphogluconate aldolase / (4S)-4-hydroxy-2-oxoglutarate aldolase: HALLA_04210.
4. D-Glyceraldehyde 3-phosphate <=> 3-Phospho-D-glyceroyl phosphate. D-Glyceraldehyde 3-phosphate + Orthophosphate + NAD+ <=> 3-Phospho-D-glyceroyl phosphate + NADH + H+ (R01061, EC 1.2.1.59). Catalysed by glyceraldehyde-3-phosphate dehydrogenase (NAD(P)+) (phosphorylating): HALLA_06130. Alternatively: D-Glyceraldehyde 3-phosphate + Orthophosphate + NADP+ <=> 3-Phospho-D-glyceroyl phosphate + NADPH + H+ (R01063, EC 1.2.1.59). Catalysed by glyceraldehyde-3-phosphate dehydrogenase (NAD(P)+) (phosphorylating): HALLA_06130.
5. 3-Phospho-D-glyceroyl phosphate <=> 3-Phospho-D-glycerate. ATP + 3-Phospho-D-glycerate <=> ADP + 3-Phospho-D-glyceroyl phosphate (R01512, EC 2.7.2.3). Catalysed by phosphoglycerate kinase: HALLA_10880.

Assimilatory nitrate reduction, nitrate => ammonia (module M00531, complete in this genome)
1. Nitrate <=> Nitrite. Nitrite + Acceptor + H2O <=> Nitrate + Reduced acceptor (R00798, EC 1.7.99.-). Catalysed by assimilatory nitrate reductase catalytic subunit: HALLA_18905.
2. Nitrite <=> Ammonia. Ammonia + 2 H2O + 6 Oxidized ferredoxin <=> Nitrite + 6 Reduced ferredoxin + 6 H+ (R00790, EC 1.7.7.1). Catalysed by ferredoxin-nitrite reductase: HALLA_05300, HALLA_18995.

CAM (Crassulacean acid metabolism), dark (module M00168, complete in this genome)
1. Phosphoenolpyruvate + CO2 <=> Oxaloacetate. Orthophosphate + Oxaloacetate <=> H2O + Phosphoenolpyruvate + CO2 (R00345, EC 4.1.1.31). Catalysed by phosphoenolpyruvate carboxylase: HALLA_14155.
2. Oxaloacetate <=> (S)-Malate. (S)-Malate + NAD+ <=> Oxaloacetate + NADH + H+ (R00342, EC 1.1.1.37). Catalysed by malate dehydrogenase: HALLA_01995, HALLA_19555, HALLA_19880.

Methylaspartate cycle (module M00740, partly present)
1. Oxaloacetate + Acetyl-CoA <=> Citrate. Citrate + CoA <=> Acetyl-CoA + H2O + Oxaloacetate (R00351, EC 2.3.3.1, 2.3.3.5). Catalysed by citrate synthase: HALLA_16680.
2. Citrate <=> cis-Aconitate. Citrate <=> cis-Aconitate + H2O (R01325, EC 4.2.1.3). Catalysed by aconitate hydratase: HALLA_16395.
3. cis-Aconitate <=> Isocitrate. Isocitrate <=> cis-Aconitate + H2O (R01900, EC 4.2.1.3). Catalysed by aconitate hydratase: HALLA_16395.
4. Isocitrate <=> Oxalosuccinate. Isocitrate + NADP+ <=> Oxalosuccinate + NADPH + H+ (R01899, EC 1.1.1.42). Catalysed by isocitrate dehydrogenase: HALLA_06555.
5. Oxalosuccinate <=> 2-Oxoglutarate. Oxalosuccinate <=> 2-Oxoglutarate + CO2 (R00268, EC 1.1.1.42). Catalysed by isocitrate dehydrogenase: HALLA_06555.
6. 2-Oxoglutarate <=> L-Glutamate. L-Glutamate + NADP+ + H2O <=> 2-Oxoglutarate + Ammonia + NADPH + H+ (R00248, EC 1.4.1.3). Catalysed by glutamate dehydrogenase (NAD(P)+): HALLA_10295, HALLA_15945.
7. L-Glutamate <=> L-threo-3-Methylaspartate. L-threo-3-Methylaspartate <=> L-Glutamate (R00262, EC 5.4.99.1). Catalysed by methylaspartate mutase sigma subunit: HALLA_07390, HALLA_10855; methylaspartate mutase epsilon subunit: HALLA_10850.
8. L-threo-3-Methylaspartate <=> Mesaconate. L-threo-3-Methylaspartate <=> Mesaconate + Ammonia (R03696, EC 4.3.1.2). Catalysed by methylaspartate ammonia-lyase: HALLA_00800, HALLA_10845.
9. Mesaconate <=> 2-Methylfumaryl-CoA. Succinyl-CoA + Mesaconate <=> Succinate + 2-Methylfumaryl-CoA (R10904, EC 2.8.3.26). Catalysed by succinyl-CoA:mesaconate CoA transferase: HALLA_10860.
10. 2-Methylfumaryl-CoA <=> L-erythro-3-Methylmalyl-CoA. L-erythro-3-Methylmalyl-CoA <=> 2-Methylfumaryl-CoA + H2O (R05076, EC 4.2.1.148). Catalysed by 2-methylfumaryl-CoA hydratase: HALLA_10840.
11. L-erythro-3-Methylmalyl-CoA <=> Glyoxylate. Propanoyl-CoA + Glyoxylate <=> L-erythro-3-Methylmalyl-CoA (R00934, EC 4.1.3.24). Catalysed by beta-methylmalyl-CoA/(S)-malyl-CoA lyase: HALLA_10835.
12. Glyoxylate + Acetyl-CoA <=> L-Malyl-CoA. Reaction R00473. No gene is listed for this step.
13. L-Malyl-CoA <=> (S)-Malate. Reaction R10612. No gene is listed for this step.
14. (S)-Malate <=> Oxaloacetate. Reaction R00342 (HALLA_01995, HALLA_19555, HALLA_19880), as in step 2 of module M00168.

Reductive citrate cycle (Arnon-Buchanan cycle) (module M00173, partly present)
1. Acetyl-CoA <=> Pyruvate. 2 Reduced ferredoxin + Acetyl-CoA + CO2 + 2 H+ <=> 2 Oxidized ferredoxin + Pyruvate + CoA (R01196, EC 1.2.7.1, 1.2.7.11). Catalysed by pyruvate ferredoxin oxidoreductase alpha subunit: HALLA_10420; pyruvate ferredoxin oxidoreductase beta subunit: HALLA_10415; 2-oxoglutarate/2-oxoacid ferredoxin oxidoreductase subunit alpha: HALLA_12705; 2-oxoglutarate/2-oxoacid ferredoxin oxidoreductase subunit beta: HALLA_12700.
2. Pyruvate <=> Phosphoenolpyruvate. ATP + Pyruvate + H2O <=> AMP + Phosphoenolpyruvate + Orthophosphate (R00199, EC 2.7.9.2). Catalysed by pyruvate, water dikinase: HALLA_07905.
3. Phosphoenolpyruvate <=> Oxaloacetate. Reaction R00345 (HALLA_14155), as in step 1 of module M00168.
4. Oxaloacetate <=> (S)-Malate. Reaction R00342 (HALLA_01995, HALLA_19555, HALLA_19880), as in step 2 of module M00168.
5. (S)-Malate <=> Fumarate. (S)-Malate <=> Fumarate + H2O (R01082, EC 4.2.1.2). Catalysed by fumarate hydratase, class II: HALLA_12300.
6. Fumarate <=> Succinate. Quinone + Succinate <=> Hydroquinone + Fumarate (R02164, EC 1.3.5.1). Catalysed by succinate dehydrogenase flavoprotein subunit: HALLA_09180; succinate dehydrogenase iron-sulfur subunit: HALLA_09175; succinate dehydrogenase cytochrome b subunit: HALLA_09165; succinate dehydrogenase membrane anchor subunit: HALLA_09170.
7. Succinate <=> Succinyl-CoA. ATP + Succinate + CoA <=> ADP + Orthophosphate + Succinyl-CoA (R00405, EC 6.2.1.5). Catalysed by succinyl-CoA synthetase alpha subunit: HALLA_13575; succinyl-CoA synthetase beta subunit: HALLA_13570.
8. Succinyl-CoA <=> 2-Oxoglutarate. 2 Reduced ferredoxin + Succinyl-CoA + CO2 + 2 H+ <=> 2 Oxidized ferredoxin + 2-Oxoglutarate + CoA (R01197, EC 1.2.7.11, 1.2.7.3). Catalysed by 2-oxoglutarate/2-oxoacid ferredoxin oxidoreductase subunit alpha: HALLA_12705; 2-oxoglutarate/2-oxoacid ferredoxin oxidoreductase subunit beta: HALLA_12700.
9. 2-Oxoglutarate <=> Isocitrate. Isocitrate + NADP+ <=> 2-Oxoglutarate + CO2 + NADPH + H+ (R00267, EC 1.1.1.42). Catalysed by isocitrate dehydrogenase: HALLA_06555.
10. Isocitrate <=> cis-Aconitate. Reaction R01900 (HALLA_16395), as in step 3 of module M00740.
11. cis-Aconitate <=> Citrate. Reaction R01325 (HALLA_16395), as in step 2 of module M00740.
12. Citrate <=> (3S)-Citryl-CoA. Reaction R01322. No gene is listed for this step.
13. (3S)-Citryl-CoA <=> Oxaloacetate + Acetyl-CoA. Reaction R00354. No gene is listed for this step.

Dicarboxylate-hydroxybutyrate cycle (module M00374, partly present)
1. Acetyl-CoA <=> Pyruvate. Reaction R01196 (HALLA_10420, HALLA_10415, HALLA_12705, HALLA_12700), as in step 1 of module M00173.
2. Pyruvate <=> Phosphoenolpyruvate. Reaction R00199 (HALLA_07905), as in step 2 of module M00173.
3. Phosphoenolpyruvate <=> Oxaloacetate. Reaction R00345 (HALLA_14155), as in step 1 of module M00168.
4. Oxaloacetate <=> (S)-Malate. Reaction R00342 (HALLA_01995, HALLA_19555, HALLA_19880), as in step 2 of module M00168.
5. (S)-Malate <=> Fumarate. Reaction R01082 (HALLA_12300), as in step 5 of module M00173.
6. Fumarate <=> Succinate. Reaction R02164 (HALLA_09180, HALLA_09175, HALLA_09165, HALLA_09170), as in step 6 of module M00173.
7. Succinate <=> Succinyl-CoA. Reaction R00405 (HALLA_13575, HALLA_13570), as in step 7 of module M00173.
8. Succinyl-CoA <=> Succinate semialdehyde. Reaction R09280. No gene is listed for this step.
9. Succinate semialdehyde <=> 4-Hydroxybutanoic acid. Reaction R09281. No gene is listed for this step.
10. 4-Hydroxybutanoic acid <=> 4-Hydroxybutyryl-CoA. Reaction R09279. No gene is listed for this step.
11. 4-Hydroxybutyryl-CoA <=> Crotonoyl-CoA. Reaction R10782. No gene is listed for this step.
12. Crotonoyl-CoA <=> (S)-3-Hydroxybutanoyl-CoA. (S)-3-Hydroxybutanoyl-CoA <=> Crotonoyl-CoA + H2O (R03026, EC 4.2.1.17). Catalysed by enoyl-CoA hydratase / 3-hydroxyacyl-CoA dehydrogenase: HALLA_01895, HALLA_04745, HALLA_09820, HALLA_15220.
13. (S)-3-Hydroxybutanoyl-CoA <=> Acetoacetyl-CoA. (S)-3-Hydroxybutanoyl-CoA + NAD+ <=> Acetoacetyl-CoA + NADH + H+ (R01975, EC 1.1.1.35). Catalysed by enoyl-CoA hydratase / 3-hydroxyacyl-CoA dehydrogenase: HALLA_01895, HALLA_04745, HALLA_09820, HALLA_15220.
14. Acetoacetyl-CoA <=> Acetyl-CoA. 2 Acetyl-CoA <=> CoA + Acetoacetyl-CoA (R00238, EC 2.3.1.16, 2.3.1.9). Catalysed by acetyl-CoA C-acetyltransferase: HALLA_01950, HALLA_02265, HALLA_02545, HALLA_04740, HALLA_07960, HALLA_10925; acetyl-CoA acyltransferase: HALLA_01445, HALLA_06385.

Formaldehyde assimilation, serine pathway (module M00346, partly present)
1. Glycine <=> L-Serine. 5,10-Methylenetetrahydrofolate + Glycine + H2O <=> Tetrahydrofolate + L-Serine (R00945, EC 2.1.2.1). Catalysed by glycine hydroxymethyltransferase: glyA (HALLA_10975).
2. L-Serine <=> Hydroxypyruvate. L-Serine + Glyoxylate <=> Hydroxypyruvate + Glycine (R00588, EC 2.6.1.45). Catalysed by alanine-glyoxylate transaminase / serine-glyoxylate transaminase / serine-pyruvate transaminase: HALLA_12485.
3. Hydroxypyruvate <=> D-Glycerate. Reaction R01388. No gene is listed for this step.
4. D-Glycerate <=> 2-Phospho-D-glycerate. D-Glycerate + ATP <=> 2-Phospho-D-glycerate + ADP (R08572, EC 2.7.1.165). Catalysed by glycerate 2-kinase: HALLA_04655.
5. 2-Phospho-D-glycerate <=> Phosphoenolpyruvate. 2-Phospho-D-glycerate <=> Phosphoenolpyruvate + H2O (R00658, EC 4.2.1.11). Catalysed by enolase 1/2/3: HALLA_13900.
6. Phosphoenolpyruvate <=> Oxaloacetate. Reaction R00345 (HALLA_14155), as in step 1 of module M00168.
7. Oxaloacetate <=> (S)-Malate. Reaction R00342 (HALLA_01995, HALLA_19555, HALLA_19880), as in step 2 of module M00168.
8. (S)-Malate <=> L-Malyl-CoA. Reaction R01256. No gene is listed for this step.
9. L-Malyl-CoA <=> Glyoxylate. Reaction R00473. No gene is listed for this step.
10. Glyoxylate <=> Glycine. Reaction R00588 (HALLA_12485), as in step 2 of module M00346.

Non-phosphorylative Entner-Doudoroff pathway, gluconate/galactonate => glycerate (module M00309, partly present)
1. D-Gluconic acid <=> 2-Dehydro-3-deoxy-D-gluconate. Reaction R01538 (HALLA_00750, HALLA_06625), as in step 1 of module M00308.
2. 2-Dehydro-3-deoxy-D-gluconate <=> D-Glyceraldehyde + Pyruvate. Reaction R08570. No gene is listed for this step.
3. New starting compound: D-Galactonate <=> 2-Dehydro-3-deoxy-D-galactonate. D-Galactonate <=> 2-Dehydro-3-deoxy-D-galactonate + H2O (R03033, EC 4.2.1.140, 4.2.1.6). Catalysed by galactonate dehydratase: HALLA_03000, HALLA_04335, HALLA_20095; gluconate/galactonate dehydratase: HALLA_00750, HALLA_06625.
4. 2-Dehydro-3-deoxy-D-galactonate <=> D-Glyceraldehyde + Pyruvate. Reaction R10616. No gene is listed for this step.
5. D-Glyceraldehyde <=> D-Glycerate. D-Glyceraldehyde + H2O + Oxidized ferredoxin <=> D-Glycerate + H+ + Reduced ferredoxin (R08571, EC 1.2.7.5). Catalysed by aldehyde:ferredoxin oxidoreductase: HALLA_01925, HALLA_02315, HALLA_02765, HALLA_03470, HALLA_06345, HALLA_06670.

Ectoine biosynthesis, aspartate => ectoine (module M00033, partly present)
1. L-Aspartate <=> 4-Phospho-L-aspartate. ATP + L-Aspartate <=> ADP + 4-Phospho-L-aspartate (R00480, EC 2.7.2.4). Catalysed by aspartate kinase: HALLA_19280.
2. 4-Phospho-L-aspartate <=> L-Aspartate 4-semialdehyde. L-Aspartate 4-semialdehyde + Orthophosphate + NADP+ <=> 4-Phospho-L-aspartate + NADPH + H+ (R02291, EC 1.2.1.11). Catalysed by aspartate-semialdehyde dehydrogenase: HALLA_12550.
3. L-Aspartate 4-semialdehyde <=> L-2,4-Diaminobutanoate. L-Glutamate + L-Aspartate 4-semialdehyde <=> 2-Oxoglutarate + L-2,4-Diaminobutanoate (R06977, EC 2.6.1.76). Catalysed by diaminobutyrate-2-oxoglutarate transaminase: HALLA_02250, HALLA_03550.
4. L-2,4-Diaminobutanoate <=> N(gamma)-Acetyldiaminobutyrate. Reaction R06978. No gene is listed for this step.
5. N(gamma)-Acetyldiaminobutyrate <=> Ectoine. Reaction R06979. No gene is listed for this step.

Pentose phosphate pathway, oxidative phase, glucose-6P => ribulose-5P (module M00006, partly present)
1. beta-D-Glucose 6-phosphate <=> D-Glucono-1,5-lactone 6-phosphate. beta-D-Glucose 6-phosphate + NAD+ <=> D-Glucono-1,5-lactone 6-phosphate + NADH + H+ (R10907, EC 1.1.1.388). Catalysed by NAD+ dependent glucose-6-phosphate dehydrogenase: HALLA_02775, HALLA_04445, HALLA_04630, HALLA_06030.
2. D-Glucono-1,5-lactone 6-phosphate <=> 6-Phospho-D-gluconate. Reaction R02035. No gene is listed for this step.
3. 6-Phospho-D-gluconate <=> D-Ribulose 5-phosphate. 6-Phospho-D-gluconate + NADP+ <=> D-Ribulose 5-phosphate + CO2 + NADPH + H+ (R01528, EC 1.1.1.44). Catalysed by 6-phosphogluconate dehydrogenase: HALLA_17300. Alternatively: 6-Phospho-D-gluconate + NAD+ <=> D-Ribulose 5-phosphate + CO2 + NADH + H+ (R10221, EC 1.1.1.343). Catalysed by 6-phosphogluconate dehydrogenase: HALLA_17300.

Further reactions
- Acetyl-CoA <=> Malonyl-CoA. ATP + Acetyl-CoA + HCO3- <=> ADP + Orthophosphate + Malonyl-CoA (R00742, EC 6.4.1.2). Catalysed by acetyl-CoA carboxylase biotin carboxyl carrier protein: HALLA_20720; acetyl-CoA/propionyl-CoA/long-chain acyl-CoA carboxylase, biotin carboxylase, biotin carboxyl carrier protein: HALLA_10545, HALLA_20705; acetyl-CoA/propionyl-CoA carboxylase carboxyl transferase subunit: HALLA_10555; acetyl-CoA/propionyl-CoA carboxylase, PccX subunit: HALLA_10550.
- Propanoyl-CoA <=> (S)-Methylmalonyl-CoA. ATP + Propanoyl-CoA + HCO3- <=> ADP + Orthophosphate + (S)-Methylmalonyl-CoA (R01859, EC 6.4.1.3). Catalysed by acetyl-CoA/propionyl-CoA/long-chain acyl-CoA carboxylase, biotin carboxylase, biotin carboxyl carrier protein: HALLA_10545, HALLA_20705; acetyl-CoA/propionyl-CoA carboxylase carboxyl transferase subunit: HALLA_10555; acetyl-CoA/propionyl-CoA carboxylase, PccX subunit: HALLA_10550.
- (S)-Methylmalonyl-CoA <=> (R)-Methylmalonyl-CoA. (R)-Methylmalonyl-CoA <=> (S)-Methylmalonyl-CoA (R02765, EC 5.1.99.1). Catalysed by methylmalonyl-CoA/ethylmalonyl-CoA epimerase: HALLA_02585, HALLA_12720.
- (R)-Methylmalonyl-CoA <=> Succinyl-CoA (R00833, EC 5.4.99.2). Catalysed by methylmalonyl-CoA mutase, N-terminal domain: HALLA_13680, HALLA_20150; methylmalonyl-CoA mutase, C-terminal domain: HALLA_07610.
- Catechol <=> 2-Hydroxymuconate semialdehyde. Catechol + Oxygen <=> 2-Hydroxymuconate semialdehyde (R00816, EC 1.13.11.2). Catalysed by catechol 2,3-dioxygenase: HALLA_05660.
- 4-Methylcatechol <=> 2-Hydroxy-5-methyl-cis,cis-muconic semialdehyde. 4-Methylcatechol + Oxygen <=> 2-Hydroxy-5-methyl-cis,cis-muconic semialdehyde (R05295, EC 1.13.11.2). Catalysed by catechol 2,3-dioxygenase: HALLA_05660.
- (R)-3-Hydroxybutanoyl-CoA <=> Crotonoyl-CoA. (R)-3-Hydroxybutanoyl-CoA <=> Crotonoyl-CoA + H2O (R03027, EC 4.2.1.55). Catalysed by 3-hydroxybutyryl-CoA dehydratase: HALLA_15290.
- (2S)-Ethylmalonyl-CoA <=> (2R)-Ethylmalonyl-CoA (R09979, EC 5.1.99.1). Catalysed by methylmalonyl-CoA/ethylmalonyl-CoA epimerase: HALLA_02585, HALLA_12720.
- D-Glyceraldehyde 3-phosphate <=> Glycerone phosphate (R01015, EC 5.3.1.1). Catalysed by triosephosphate isomerase (TIM): HALLA_12635.
- D-Glyceraldehyde 3-phosphate + Glycerone phosphate <=> D-Fructose 1,6-bisphosphate. D-Fructose 1,6-bisphosphate <=> Glycerone phosphate + D-Glyceraldehyde 3-phosphate (R01068, EC 4.1.2.13). Catalysed by fructose-bisphosphate aldolase, class I: HALLA_08905, HALLA_13755; fructose-bisphosphate aldolase / 2-amino-3,7-dideoxy-D-threo-hept-6-ulosonate synthase: HALLA_07800.
- D-Fructose 1,6-bisphosphate <=> D-Fructose 6-phosphate. D-Fructose 1,6-bisphosphate + H2O <=> D-Fructose 6-phosphate + Orthophosphate (R00762, EC 3.1.3.11). Catalysed by fructose-1,6-bisphosphatase I: HALLA_08900, HALLA_13715.
- D-Erythrose 4-phosphate + Glycerone phosphate <=> Sedoheptulose 1,7-bisphosphate. Sedoheptulose 1,7-bisphosphate <=> Glycerone phosphate + D-Erythrose 4-phosphate (R01829, EC 4.1.2.13). Catalysed by fructose-bisphosphate aldolase, class I: HALLA_08905, HALLA_13755.
- D-Ribose 5-phosphate <=> D-Ribulose 5-phosphate (R01056, EC 5.3.1.6). Catalysed by ribose 5-phosphate isomerase A: HALLA_19415.
- 5-Aminopentanoate <=> 5-Oxopentanoate. 5-Aminopentanoate + 2-Oxoglutarate <=> 5-Oxopentanoate + L-Glutamate (R02274, EC 2.6.1.48). Catalysed by 4-aminobutyrate aminotransferase / (S)-3-amino-2-methylpropionate transaminase / 5-aminovalerate transaminase: HALLA_20700.
- 5-Oxopentanoate <=> Glutarate. 5-Oxopentanoate + NAD+ + H2O <=> Glutarate + NADH + H+ (R02401, EC 1.2.1.20). Catalysed by succinate-semialdehyde dehydrogenase / glutarate-semialdehyde dehydrogenase: HALLA_10285.
- Glutaryl-CoA <=> Crotonoyl-CoA. Glutaryl-CoA + Electron-transferring flavoprotein <=> Crotonoyl-CoA + Reduced electron-transferring flavoprotein + CO2 (R02488, EC 1.3.8.6). Catalysed by glutaryl-CoA dehydrogenase: HALLA_01405.
- D-Fructose 6-phosphate <=> alpha-D-Glucose 6-phosphate. alpha-D-Glucose 6-phosphate <=> D-Fructose 6-phosphate (R13199, EC 5.3.1.9). Catalysed by glucose-6-phosphate isomerase: HALLA_08805.
- alpha-D-Glucose 6-phosphate <=> beta-D-Glucose 6-phosphate (R02739, EC 5.3.1.9). Catalysed by glucose-6-phosphate isomerase: HALLA_08805.
- trans-3-Hydroxycinnamate <=> trans-2,3-Dihydroxycinnamate. trans-3-Hydroxycinnamate + Oxygen + NADH + H+ <=> trans-2,3-Dihydroxycinnamate + H2O + NAD+ (R06787, EC 1.14.13.127). Catalysed by 3-(3-hydroxy-phenyl)propionate hydroxylase: HALLA_01830, HALLA_03495.
- 4-Methylbenzyl alcohol <=> p-Tolualdehyde. 4-Methylbenzyl alcohol + NAD+ <=> p-Tolualdehyde + NADH + H+ (R05282, EC 1.1.1.90). Catalysed by aryl-alcohol dehydrogenase: HALLA_16040.
- 2-Methylbenzyl alcohol <=> 2-Methylbenzaldehyde. 2-Methylbenzyl alcohol + NAD+ <=> 2-Methylbenzaldehyde + NADH + H+ (R05348, EC 1.1.1.90). Catalysed by aryl-alcohol dehydrogenase: HALLA_16040.
- 3-Methylbenzyl alcohol <=> 3-Methylbenzaldehyde. 3-Methylbenzyl alcohol + NAD+ <=> 3-Methylbenzaldehyde + NADH + H+ (R05347, EC 1.1.1.90). Catalysed by aryl-alcohol dehydrogenase: HALLA_16040.
- Phenylacetic acid <=> Phenylacetyl-CoA. ATP + Phenylacetic acid + CoA <=> AMP + Diphosphate + Phenylacetyl-CoA (R02539, EC 6.2.1.30). Catalysed by phenylacetate-CoA ligase: HALLA_01965.
- Phenylacetyl-CoA <=> 2-(1,2-Epoxy-1,2-dihydrophenyl)acetyl-CoA. Phenylacetyl-CoA + Oxygen + NADPH + H+ <=> 2-(1,2-Epoxy-1,2-dihydrophenyl)acetyl-CoA + H2O + NADP+ (R09838, EC 1.14.13.149). Catalysed by ring-1,2-phenylacetyl-CoA epoxidase subunit PaaA: HALLA_02645; ring-1,2-phenylacetyl-CoA epoxidase subunit PaaC: HALLA_02660.
- 2-(1,2-Epoxy-1,2-dihydrophenyl)acetyl-CoA <=> 2-Oxepin-2(3H)-ylideneacetyl-CoA (R09837, EC 5.3.3.18). Catalysed by 2-(1,2-epoxy-1,2-dihydrophenyl)acetyl-CoA isomerase: HALLA_02590.
- 3-Oxo-5,6-dehydrosuberyl-CoA <=> 5-Carboxy-2-pentenoyl-CoA. 3-Oxo-5,6-dehydrosuberyl-CoA + CoA <=> 5-Carboxy-2-pentenoyl-CoA + Acetyl-CoA (R09839, EC 2.3.1.223). Catalysed by 2-(1,2-epoxy-1,2-dihydrophenyl)acetyl-CoA isomerase: HALLA_02590.
- (3S)-3-Hydroxyadipyl-CoA <=> 3-Oxoadipyl-CoA. (3S)-3-Hydroxyadipyl-CoA + NAD+ <=> 3-Oxoadipyl-CoA + NADH + H+ (R06941, EC 1.1.1.157). Catalysed by 3-hydroxybutyryl-CoA dehydrogenase: HALLA_02555, HALLA_08865.
- 3-Oxoadipyl-CoA <=> Succinyl-CoA. Succinyl-CoA + Acetyl-CoA <=> CoA + 3-Oxoadipyl-CoA (R00829, EC 2.3.1.16). Catalysed by acetyl-CoA acyltransferase: HALLA_01445, HALLA_06385.
- 5-Formyl-5,6,7,8-tetrahydromethanopterin <=> 5,10-Methenyltetrahydromethanopterin. 5,10-Methenyltetrahydromethanopterin + H2O <=> 5-Formyl-5,6,7,8-tetrahydromethanopterin + H+ (R03464, EC 3.5.4.27). Catalysed by methenyltetrahydromethanopterin cyclohydrolase: HALLA_14455.
- 5,10-Methylenetetrahydromethanopterin <=> 5-Methyl-5,6,7,8-tetrahydromethanopterin. 5,10-Methylenetetrahydromethanopterin + Reduced coenzyme F420 <=> 5-Methyl-5,6,7,8-tetrahydromethanopterin + Coenzyme F420 (R04464, EC 1.5.98.2). Catalysed by 5,10-methylenetetrahydromethanopterin reductase: HALLA_18435.
- Acetate <=> Acetyl-CoA. ATP + Acetate + CoA <=> AMP + Diphosphate + Acetyl-CoA (R00235, EC 6.2.1.1). Catalysed by acetyl-CoA synthetase: HALLA_01220, HALLA_01900, HALLA_07540, HALLA_09260, HALLA_09275.
- 10-Formyltetrahydrofolate <=> 5,10-Methenyltetrahydrofolate. 5,10-Methenyltetrahydrofolate + H2O <=> 10-Formyltetrahydrofolate + H+ (R01655, EC 3.5.4.9). Catalysed by methylenetetrahydrofolate dehydrogenase (NADP+) / methenyltetrahydrofolate cyclohydrolase: HALLA_02070, HALLA_10985.
- 5,10-Methenyltetrahydrofolate <=> 5,10-Methylenetetrahydrofolate. 5,10-Methylenetetrahydrofolate + NADP+ <=> 5,10-Methenyltetrahydrofolate + NADPH (R01220, EC 1.5.1.5). Catalysed by methylenetetrahydrofolate dehydrogenase (NADP+) / methenyltetrahydrofolate cyclohydrolase: HALLA_02070, HALLA_10985.
- 5,10-Methylenetetrahydrofolate <=> 5-Methyltetrahydrofolate. 5-Methyltetrahydrofolate + NAD+ <=> 5,10-Methylenetetrahydrofolate + NADH + H+ (R07168, EC 1.5.1.54). Catalysed by methylenetetrahydrofolate reductase (NADH): HALLA_02045.
- Maleic acid <=> Fumarate (R01087, EC 5.2.1.1). Catalysed by maleate isomerase: HALLA_01715, HALLA_10245.
- (2R)-O-Phospho-3-sulfolactate <=> (2R)-3-Sulfolactate. (2R)-O-Phospho-3-sulfolactate + H2O <=> (2R)-3-Sulfolactate + Orthophosphate (R05789, EC 3.1.3.71). Catalysed by 2-phosphosulfolactate phosphatase: HALLA_21155.
- (2R)-3-Sulfolactate <=> 3-Sulfopyruvate. (2R)-3-Sulfolactate + NAD+ <=> 3-Sulfopyruvate + NADH + H+ (R07136, EC 1.1.1.37). Catalysed by malate dehydrogenase: HALLA_01995, HALLA_19555, HALLA_19880.
- D-Altronate <=> 2-Dehydro-3-deoxy-D-gluconate. D-Altronate <=> 2-Dehydro-3-deoxy-D-gluconate + H2O (R01540, EC 4.2.1.7). Catalysed by altronate dehydratase small subunit: HALLA_04295; altronate dehydratase large subunit: HALLA_04285, HALLA_04300.
- 3-Oxopropanoate <=> Acetyl-CoA. 3-Oxopropanoate + CoA + NAD+ <=> Acetyl-CoA + CO2 + NADH + H+ (R00705, EC 1.2.1.18, 1.2.1.27). Catalysed by malonate-semialdehyde dehydrogenase (acetylating) / methylmalonate-semialdehyde dehydrogenase: HALLA_00745.
- 3-Oxopropanoate <=> Acetyl-CoA. 3-Oxopropanoate + CoA + NADP+ <=> Acetyl-CoA + CO2 + NADPH + H+ (R00706, EC 1.2.1.18). Catalysed by malonate-semialdehyde dehydrogenase (acetylating) / methylmalonate-semialdehyde dehydrogenase: HALLA_00745.
- Oxaloacetate <=> Phosphoenolpyruvate. ATP + Oxaloacetate <=> ADP + Phosphoenolpyruvate + CO2 (R00341, EC 4.1.1.49). Catalysed by phosphoenolpyruvate carboxykinase (ATP): HALLA_11230.
- (S)-Malate <=> Pyruvate + CO2. (S)-Malate + NADP+ <=> Pyruvate + CO2 + NADPH + H+ (R00216, EC 1.1.1.40). Catalysed by malate dehydrogenase (oxaloacetate-decarboxylating)(NADP+): HALLA_13765, HALLA_15400.
- Adenylyl sulfate <=> 3'-Phosphoadenylyl sulfate. ATP + Adenylyl sulfate <=> ADP + 3'-Phosphoadenylyl sulfate (R00509, EC 2.7.1.25). Catalysed by adenylylsulfate kinase: HALLA_00275.
- 3'-Phosphoadenylyl sulfate <=> Sulfite. Thioredoxin + 3'-Phosphoadenylyl sulfate <=> Thioredoxin disulfide + Sulfite + Adenosine 3',5'-bisphosphate (R02021, EC 1.8.4.8). Catalysed by phosphoadenosine phosphosulfate reductase: HALLA_13140.
- Ectoine <=> N(alpha)-Acetyl-L-2,4-diaminobutyrate. Ectoine + H2O <=> N(alpha)-Acetyl-L-2,4-diaminobutyrate (R09800, EC 3.5.4.44). Catalysed by ectoine hydrolase: HALLA_02180.
- Benzyl alcohol <=> Benzaldehyde. Benzyl alcohol + NAD+ <=> Benzaldehyde + NADH + H+ (R01763, EC 1.1.1.90). Catalysed by aryl-alcohol dehydrogenase: HALLA_16040.
